AGORA2 Treponema denticola ASLM: Vitamin B12 metabolism
Organism: Treponema denticola ASLM
20 reactions and 10 genes.

1. Cobinamide adenyltransferase (CBIAT), EC 2.5.1.17
   ATP + Cobinamide + H+ <=> Adenosyl cobinamide + triphosphate(5-)  (cytosol)
   Genes: HMPREF9729_RS05545

2. Adenosyl cobinamide kinase (ADOCBIK), EC 2.7.1.156
   Adenosyl cobinamide + ATP => Adenosyl cobinamide phosphate + ADP + H+  (cytosol)
   Genes: HMPREF9729_RS02450

3. Adenosyl cobinamide phosphate guanyltransferase (ACBIPGT), EC 2.7.1.156
   Adenosyl cobinamide phosphate + GTP + H+ => Adenosine-GDP-cobinamide + Diphosphate  (cytosol)
   Genes: HMPREF9729_RS02450

4. Adenosylcobalamin 5-phosphate synthase (ADOCBLS), EC 3.1.3.73
   Adenosine-GDP-cobinamide + N1-(alpha-D-ribosyl)-5,6-dimethylbenzimidazole => Adenosylcobalamin + GMP + H+  (cytosol)
   Genes: HMPREF9729_RS02455

5. Adenosyl cobinamide kinase (GTP) (ADOCBIK2), EC 2.7.1.156
   Adenosyl cobinamide + GTP => Adenosyl cobinamide phosphate + GDP + H+  (cytosol)
   Genes: HMPREF9729_RS02450

6. precorrin-4 C11-methyltransferase (CPC4MT), EC 2.1.1.133
   S-Adenosyl-L-methionine + cobalt-precorrin 4 => S-Adenosyl-L-homocysteine + cobalt-precorrin 5 + H+  (cytosol)
   Genes: HMPREF9729_RS07435

7. precorrin-8X methylmutase (CPC8MM), EC 5.4.1.2
   cobalt-precorrin 8 <=> Cobyrinate  (cytosol)
   Genes: HMPREF9729_RS03235

8. Oxygen Independent coproporphyrinogen-III oxidase (CPPPGO2), EC 1.3.99.22
   2 S-Adenosyl-L-methionine + Coproporphyrinogen III => 2 CO2 + 2 5-Deoxyadenosine + 2 L-methionine + Protoporphyrinogen IX  (cytosol)

9. cob(I)yrinic acid a,c-diamide adenosyltransferase (CYRDAAT), EC 2.5.1.17
   ATP + Cob(I)yrinate a,c diamide + H+ => Adenosyl cobyrinate diamide + triphosphate(5-)  (cytosol)
   Genes: HMPREF9729_RS05545

10. adenosylcobyric acid synthase (glutamine-hydrolysing) (ADCYRS), EC 6.3.5.10
   Adenosyl cobyrinate diamide + 4 ATP + 4 L-glutamine + 4 H2O => adenosyl-cobyric acid + 4 ADP + 4 L-glutamate + 4 H+ + 4 phosphate  (cytosol)
   Genes: HMPREF9729_RS02180

11. precorrin-4 C11-methyltransferase (PC11M), EC 2.1.1.133
   S-Adenosyl-L-methionine + Precorrin 4 => S-Adenosyl-L-homocysteine + H+ + Precorrin 5  (cytosol)
   Genes: HMPREF9729_RS07435

12. precorrin-8X methylmutase (PC8XM), EC 5.4.1.2
   H+ + Precorrin 8 => Hydrogenobyrinate  (cytosol)
   Genes: HMPREF9729_RS03235

13. alpha-ribazole 5-phosphate phosphatase (RZ5PP), EC 3.1.3.-
   N1-(5-Phospho-alpha-D-ribosyl)-5,6-dimethylbenzimidazole + H2O => phosphate + N1-(alpha-D-ribosyl)-5,6-dimethylbenzimidazole  (cytosol)
   Genes: HMPREF9729_RS02460

14. threonine-phosphate decarboxylase (THRPD), EC 4.1.1.81
   H+ + L-Threonine O-3-phosphate => D-1-Aminopropan-2-ol O-phosphate + CO2  (cytosol)
   Genes: HMPREF9729_RS03860

15. uroporphyrinogen methyltransferase (UPP3MT), EC 2.1.1.107
   2 S-Adenosyl-L-methionine + Uroporphyrinogen III => 2 S-Adenosyl-L-homocysteine + dihydrosirohydrochlorin + H+  (cytosol)

16. precorrin-2 C20-methyltransferase (PC20M), EC 2.1.1.130
   S-Adenosyl-L-methionine + dihydrosirohydrochlorin => S-Adenosyl-L-homocysteine + H+ + Precorrin 3 A  (cytosol)
   Genes: HMPREF9729_RS03715

17. sirohydrochlorin dehydrogenase (NAD) (SHCHD2), EC 1.3.1.76, 2.1.1.107
   dihydrosirohydrochlorin + NAD+ => H+ + NADH + sirohydrochlorin  (cytosol)

18. sirohydrochlorin cobaltochelatase, irreversible (SHCHCC2), EC 4.99.1.3
   Co2+ + sirohydrochlorin => cobalt-precorrin 2 + H+  (cytosol)
   Genes: HMPREF9729_RS03710

19. precorrin-2 C20-methyltransferase (CPC2MT), EC 2.1.1.130
   S-Adenosyl-L-methionine + cobalt-precorrin 2 => S-Adenosyl-L-homocysteine + cobalt-precorrin 3 + H+  (cytosol)
   Genes: HMPREF9729_RS03715

20. sirohydrochlorin ferrochelatase (SHCHF), EC 2.1.1.107, 1.3.1.76, 4.99.1.4
   Fe2+ + sirohydrochlorin => 3 H+ + Siroheme  (cytosol)
   Genes: HMPREF9729_RS03710